# Biosynthesis of nucleotide sugars - Rickettsia conorii
KEGG pathway rco01250
Organism: Rickettsia conorii (Prokaryotes > Bacteria > Alphaproteobacteria > Rickettsia)
Derived from the reference map by orthology, which does not show that the pathway is active here.
Class: Pathway map

CMP-KDO biosynthesis, ribulose-5P => CMP-KDO (module M00063, partly present):
(1) D-Ribulose 5-phosphate => D-Arabinose 5-phosphate. D-Arabinose 5-phosphate <=> D-Ribulose 5-phosphate (R01530, EC 5.3.1.13). Catalysed by arabinose-5-phosphate isomerase: kpsF (RC0661).
(2) D-Arabinose 5-phosphate => 3-Deoxy-D-manno-octulosonate 8-phosphate. 3-Deoxy-D-manno-octulosonate 8-phosphate + Orthophosphate <=> Phosphoenolpyruvate + D-Arabinose 5-phosphate + H2O (R03254, EC 2.5.1.55). Catalysed by 2-dehydro-3-deoxyphosphooctonate aldolase (KDO 8-P synthase): kdsA (RC0090).
(3) 3-Deoxy-D-manno-octulosonate 8-phosphate => 3-Deoxy-D-manno-octulosonate. Reaction R03350. No gene is listed for this step.
(4) 3-Deoxy-D-manno-octulosonate => CMP-3-deoxy-D-manno-octulosonate. CTP + 3-Deoxy-D-manno-octulosonate <=> Diphosphate + CMP-3-deoxy-D-manno-octulosonate (R03351, EC 2.7.7.38). Catalysed by 3-deoxy-manno-octulosonate cytidylyltransferase (CMP-KDO synthetase): kdsB (RC0524).

GDP-Man biosynthesis, Man => GDP-Man (module M01015, partly present):
(1) D-Mannose => D-Mannose 6-phosphate. Reaction R01326. No gene is listed for this step.
(2) D-Mannose 6-phosphate <=> D-Mannose 1-phosphate (R01818, EC 5.4.2.8). Catalysed by phosphomannomutase: exoC (RC0657).
(3) D-Mannose 1-phosphate => GDP-mannose. GTP + D-Mannose 1-phosphate <=> Diphosphate + GDP-mannose (R00885, EC 2.7.7.13). Catalysed by mannose-1-phosphate guanylyltransferase: RC1039, RC1040.

Further reactions:
- N-Acetyl-alpha-D-glucosamine 1-phosphate => UDP-N-acetyl-alpha-D-glucosamine. UTP + N-Acetyl-alpha-D-glucosamine 1-phosphate <=> Diphosphate + UDP-N-acetyl-alpha-D-glucosamine (R00416, EC 2.7.7.23). Catalysed by UDP-N-acetylglucosamine pyrophosphorylase: glmU (RC0680).
- UDP-N-acetyl-alpha-D-glucosamine => UDP-N-acetyl-3-(1-carboxyvinyl)-D-glucosamine. Phosphoenolpyruvate + UDP-N-acetyl-alpha-D-glucosamine <=> UDP-N-acetyl-3-(1-carboxyvinyl)-D-glucosamine + Orthophosphate (R00660, EC 2.5.1.7). Catalysed by UDP-N-acetylglucosamine 1-carboxyvinyltransferase: murA (RC0883).
- UDP-N-acetyl-3-(1-carboxyvinyl)-D-glucosamine => UDP-N-acetylmuramate. UDP-N-acetylmuramate + NAD+ <=> UDP-N-acetyl-3-(1-carboxyvinyl)-D-glucosamine + NADH + H+ (R03191, EC 1.3.1.98). Catalysed by UDP-N-acetylmuramate dehydrogenase: murB (RC0332).
- UDP-N-acetyl-3-(1-carboxyvinyl)-D-glucosamine => UDP-N-acetylmuramate. UDP-N-acetylmuramate + NADP+ <=> UDP-N-acetyl-3-(1-carboxyvinyl)-D-glucosamine + NADPH + H+ (R03192, EC 1.3.1.98). Catalysed by UDP-N-acetylmuramate dehydrogenase: murB.
- dTDP-4-dehydro-beta-L-rhamnose => dTDP-L-rhamnose. dTDP-L-rhamnose + NADP+ <=> dTDP-4-dehydro-beta-L-rhamnose + NADPH + H+ (R02777, EC 1.1.1.133). Catalysed by dTDP-4-dehydrorhamnose reductase: RC0456.
- UDP-2-acetamido-2,6-dideoxy-beta-L-talose <=> UDP-N-acetyl-beta-L-fucosamine (R10676, EC 5.1.3.28). Catalysed by UDP-N-acetyl-L-fucosamine synthase: rffE (RC0458).
- UDP-glucose => UDP-glucuronate. UDP-glucose + H2O + 2 NAD+ <=> UDP-glucuronate + 2 NADH + 2 H+ (R00286, EC 1.1.1.22). Catalysed by UDPglucose 6-dehydrogenase: udg (RC1212).
- UDP-N-acetyl-alpha-D-glucosamine <=> UDP-N-acetyl-D-mannosamine (R00420, EC 5.1.3.14). Catalysed by UDP-N-acetylglucosamine 2-epimerase (non-hydrolysing): rffE.
- UDP-glucose <=> UDP-alpha-D-galactose (R00291, EC 5.1.3.2). Catalysed by UDP-glucose 4-epimerase: capD (RC0457).
